# Biosynthesis of secondary metabolites - Hydrocarboniclastica marina (part 2 of 3)
KEGG pathway hmi01110
Organism: Hydrocarboniclastica marina (Prokaryotes > Bacteria > other Gammaproteobacteria > Hydrocarboniclastica)
Derived from the reference map by orthology, which does not show that the pathway is active here.

Lysine biosynthesis, DAP aminotransferase pathway, aspartate => lysine (module M00527, partly present):
1. L-Aspartate <=> 4-Phospho-L-aspartate. Reaction R00480 (soil367_00485, soil367_10535), as in step 1 of module M00018.
2. 4-Phospho-L-aspartate <=> L-Aspartate 4-semialdehyde. Reaction R02291 (asd), as in step 2 of module M00018.
3. L-Aspartate 4-semialdehyde <=> (2S,4S)-4-Hydroxy-2,3,4,5-tetrahydrodipicolinate. L-Aspartate 4-semialdehyde + Pyruvate <=> (2S,4S)-4-Hydroxy-2,3,4,5-tetrahydrodipicolinate + H2O (R10147, EC 4.3.3.7). Catalysed by 4-hydroxy-tetrahydrodipicolinate synthase: soil367_07790.
4. (2S,4S)-4-Hydroxy-2,3,4,5-tetrahydrodipicolinate <=> 2,3,4,5-Tetrahydrodipicolinate. 2,3,4,5-Tetrahydrodipicolinate + NAD+ + H2O <=> (2S,4S)-4-Hydroxy-2,3,4,5-tetrahydrodipicolinate + NADH + H+ (R04198, EC 1.17.1.8). Catalysed by 4-hydroxy-tetrahydrodipicolinate reductase: soil367_13705. Alternatively: 2,3,4,5-Tetrahydrodipicolinate + NADP+ + H2O <=> (2S,4S)-4-Hydroxy-2,3,4,5-tetrahydrodipicolinate + NADPH + H+ (R04199, EC 1.17.1.8). Catalysed by 4-hydroxy-tetrahydrodipicolinate reductase: soil367_13705.
5. 2,3,4,5-Tetrahydrodipicolinate <=> LL-2,6-Diaminoheptanedioate. Reaction R07613. No gene is listed for this step.
6. LL-2,6-Diaminoheptanedioate <=> meso-2,6-Diaminoheptanedioate (R02735, EC 5.1.1.7). Catalysed by diaminopimelate epimerase: soil367_16280.
7. meso-2,6-Diaminoheptanedioate <=> L-Lysine. meso-2,6-Diaminoheptanedioate <=> L-Lysine + CO2 (R00451, EC 4.1.1.20). Catalysed by diaminopimelate decarboxylase: lysA (soil367_16285).

Glyoxylate cycle (module M00012, partly present):
1. Acetyl-CoA + Oxaloacetate <=> Citrate. Citrate + CoA <=> Acetyl-CoA + H2O + Oxaloacetate (R00351, EC 2.3.3.1, 2.3.3.5). Catalysed by citrate synthase: gltA (soil367_08165); 2-methylcitrate synthase: soil367_14920.
2. Citrate <=> cis-Aconitate. Citrate <=> cis-Aconitate + H2O (R01325, EC 4.2.1.3). Catalysed by aconitate hydratase 2 / 2-methylisocitrate dehydratase: acnB (soil367_06585); aconitate hydratase A / 2-methylisocitrate dehydratase: acnA (soil367_01665).
3. cis-Aconitate <=> Isocitrate. Isocitrate <=> cis-Aconitate + H2O (R01900, EC 4.2.1.3). Catalysed by aconitate hydratase 2 / 2-methylisocitrate dehydratase: acnB; aconitate hydratase A / 2-methylisocitrate dehydratase: acnA.
4. Isocitrate <=> Glyoxylate. Isocitrate <=> Succinate + Glyoxylate (R00479, EC 4.1.3.1). Catalysed by isocitrate/methylisocitrate lyase: soil367_14325.
5. Acetyl-CoA + Glyoxylate <=> (S)-Malate. (S)-Malate + CoA <=> Acetyl-CoA + H2O + Glyoxylate (R00472, EC 2.3.3.9). Catalysed by malate synthase: soil367_06615.
6. (S)-Malate <=> Oxaloacetate. Reaction R00342. No gene is listed for this step.

Pantothenate biosynthesis, valine/L-aspartate => pantothenate (module M00119, partly present):
1. L-Valine <=> 3-Methyl-2-oxobutanoic acid. Reaction R01214 (soil367_03120), as in step 5 of module M00019.
2. 3-Methyl-2-oxobutanoic acid <=> 2-Dehydropantoate. 5,10-Methylenetetrahydrofolate + 3-Methyl-2-oxobutanoic acid + H2O <=> Tetrahydrofolate + 2-Dehydropantoate (R01226, EC 2.1.2.11). Catalysed by 3-methyl-2-oxobutanoate hydroxymethyltransferase: panB (soil367_02545).
3. 2-Dehydropantoate <=> (R)-Pantoate. (R)-Pantoate + NADP+ <=> 2-Dehydropantoate + NADPH + H+ (R02472, EC 1.1.1.169). Catalysed by 2-dehydropantoate 2-reductase: soil367_10575, soil367_14365.
4. New starting compound: L-Aspartate <=> beta-Alanine. L-Aspartate <=> beta-Alanine + CO2 (R00489, EC 4.1.1.15). Catalysed by glutamate decarboxylase: panP (soil367_16000).
5. (R)-Pantoate + beta-Alanine <=> Pantothenate. ATP + (R)-Pantoate + beta-Alanine <=> AMP + Diphosphate + Pantothenate (R02473, EC 6.3.2.1). Catalysed by pantoate--beta-alanine ligase: soil367_02540.

Trehalose biosynthesis, D-glucose-1P => trehalose (module M00565, partly present):
1. D-Glucose 1-phosphate <=> ADP-glucose. Reaction R00948. No gene is listed for this step.
2. ADP-glucose <=> Amylose. ADP-glucose + Amylose <=> ADP + Amylose (R02421, EC 2.4.1.21). Catalysed by starch synthase: soil367_08600.
3. Amylose <=> Starch (R02110, EC 2.4.1.18). Catalysed by 1,4-alpha-glucan branching enzyme: soil367_08605, soil367_08645.
4. Starch <=> Maltodextrin. Starch + n H2O <=> (n+1) Maltodextrin (R11261, EC 3.2.1.68). Catalysed by isoamylase: glgX (soil367_08630).
5. Maltodextrin <=> 1-alpha-D-[(1->4)-alpha-D-Glucosyl](n-1)-alpha-D-glucopyranoside (R01824, EC 5.4.99.15). Catalysed by (1->4)-alpha-D-glucan 1-alpha-D-glucosylmutase: treY (soil367_08620).
6. 1-alpha-D-[(1->4)-alpha-D-Glucosyl](n-1)-alpha-D-glucopyranoside <=> alpha,alpha-Trehalose. 1-alpha-D-[(1->4)-alpha-D-Glucosyl](n-1)-alpha-D-glucopyranoside + H2O <=> alpha,alpha-Trehalose + Maltodextrin (R11256, EC 3.2.1.141). Catalysed by maltooligosyltrehalose trehalohydrolase: treZ (soil367_08610).

Ornithine-ammonia cycle (module M00978, partly present):
1. Ammonia <=> L-Glutamine. ATP + L-Glutamate + Ammonia <=> ADP + Orthophosphate + L-Glutamine (R00253, EC 6.3.1.2). Catalysed by glutamine synthetase: soil367_03080.
2. L-Glutamine <=> Carbamoyl phosphate. 2 ATP + L-Glutamine + HCO3- + H2O <=> 2 ADP + Orthophosphate + L-Glutamate + Carbamoyl phosphate (R00575, EC 6.3.5.5). Catalysed by carbamoyl-phosphate synthase large subunit: soil367_13695; carbamoyl-phosphate synthase small subunit: soil367_13700.
3. Carbamoyl phosphate <=> L-Citrulline. Carbamoyl phosphate + L-Ornithine <=> Orthophosphate + L-Citrulline (R01398, EC 2.1.3.3). Catalysed by ornithine carbamoyltransferase: argF (soil367_04585), soil367_14985.
4. L-Citrulline <=> N-(L-Arginino)succinate. ATP + L-Citrulline + L-Aspartate <=> AMP + Diphosphate + N-(L-Arginino)succinate (R01954, EC 6.3.4.5). Catalysed by argininosuccinate synthase: soil367_05990.
5. N-(L-Arginino)succinate <=> L-Arginine. N-(L-Arginino)succinate <=> Fumarate + L-Arginine (R01086, EC 4.3.2.1). Catalysed by argininosuccinate lyase: argH (soil367_16300).
6. L-Arginine <=> CO2 + Ammonia. Reaction R13308. No gene is listed for this step.

dTDP-L-Rha biosynthesis, Glc-1P => dTDP-L-Rha (module M00793, partly present):
1. D-Glucose 1-phosphate <=> dTDP-glucose. dTTP + D-Glucose 1-phosphate <=> Diphosphate + dTDP-glucose (R02328, EC 2.7.7.24). Catalysed by glucose-1-phosphate thymidylyltransferase: rfbA (soil367_11285).
2. dTDP-glucose <=> dTDP-4-oxo-6-deoxy-D-glucose. dTDP-glucose <=> dTDP-4-oxo-6-deoxy-D-glucose + H2O (R06513, EC 4.2.1.46). Catalysed by dTDP-glucose 4,6-dehydratase: rfbB (soil367_11290).
3. dTDP-4-oxo-6-deoxy-D-glucose <=> dTDP-4-dehydro-beta-L-rhamnose. Reaction R06514. No gene is listed for this step.
4. dTDP-4-dehydro-beta-L-rhamnose <=> dTDP-L-rhamnose. dTDP-L-rhamnose + NADP+ <=> dTDP-4-dehydro-beta-L-rhamnose + NADPH + H+ (R02777, EC 1.1.1.133). Catalysed by dTDP-4-dehydrorhamnose reductase: soil367_04215.

Tyrosine biosynthesis, chorismate => arogenate => tyrosine (module M00040, partly present):
1. Chorismate <=> Prephenate (R01715, EC 5.4.99.5). Catalysed by chorismate mutase / prephenate dehydratase: soil367_07265.
2. Prephenate <=> L-Arogenate. Reaction R01731. No gene is listed for this step.
3. L-Arogenate <=> L-Tyrosine. L-Arogenate + NAD+ <=> L-Tyrosine + CO2 + NADH + H+ (R00732, EC 1.3.1.43). Catalysed by cyclohexadieny/prephenate dehydrogenase / 3-phosphoshikimate 1-carboxyvinyltransferase: soil367_07275.

Lutein biosynthesis, plants, lycopene => lutein (module M01040, partly present):
1. Lycopene <=> delta-Carotene. Reaction R06963. No gene is listed for this step.
2. delta-Carotene <=> alpha-Carotene (R06962, EC 5.5.1.19). Catalysed by lycopene beta-cyclase: crtY.
3. alpha-Carotene <=> Zeinoxanthin. alpha-Carotene + 2 Reduced ferredoxin + H+ + Oxygen <=> Zeinoxanthin + 2 Oxidized ferredoxin + H2O (R07530, EC 1.14.15.24). Catalysed by beta-carotene 3-hydroxylase: soil367_17410.
4. Zeinoxanthin <=> Lutein. Reaction R07531. No gene is listed for this step.

Further reactions:
3-Oxo-OPC8-CoA <=> OPC6-CoA. OPC6-CoA + Acetyl-CoA <=> CoA + 3-Oxo-OPC8-CoA (R07891, EC 2.3.1.16). Catalysed by acetyl-CoA acyltransferase: soil367_02450, soil367_07320, soil367_08150.
3-Oxo-OPC6-CoA <=> OPC4-CoA. OPC4-CoA + Acetyl-CoA <=> CoA + 3-Oxo-OPC6-CoA (R07895, EC 2.3.1.16). Catalysed by acetyl-CoA acyltransferase: soil367_02450, soil367_07320, soil367_08150.
3-Oxo-OPC4-CoA <=> (+)-7-Isojasmonic acid CoA. (+)-7-Isojasmonic acid CoA + Acetyl-CoA <=> CoA + 3-Oxo-OPC4-CoA (R07899, EC 2.3.1.16). Catalysed by acetyl-CoA acyltransferase: soil367_02450, soil367_07320, soil367_08150.
Acetyl-CoA <=> Acetoacetyl-CoA. 2 Acetyl-CoA <=> CoA + Acetoacetyl-CoA (R00238, EC 2.3.1.16, 2.3.1.9). Catalysed by acetyl-CoA C-acetyltransferase: soil367_02450, soil367_06190, soil367_07320, soil367_10920, soil367_11770, soil367_13365; acetyl-CoA acyltransferase: soil367_02450, soil367_07320, soil367_08150.
trans-Anhydromevalonate 5-phosphate <=> Isopentenyl phosphate. trans-Anhydromevalonate 5-phosphate <=> Isopentenyl phosphate + CO2 (R12895, EC 4.1.1.126). Catalysed by flavin prenyltransferase: soil367_04145.
1,4-Dihydroxy-2-naphthoyl-CoA <=> 1,4-Dihydroxy-2-naphthoate. 1,4-Dihydroxy-2-naphthoyl-CoA + H2O <=> 1,4-Dihydroxy-2-naphthoate + CoA (R07262, EC 3.1.2.28). Catalysed by 1,4-dihydroxy-2-naphthoyl-CoA hydrolase: soil367_07490.
2-Phosphoglycolate <=> Glycolate. 2-Phosphoglycolate + H2O <=> Glycolate + Orthophosphate (R01334, EC 3.1.3.18). Catalysed by phosphoglycolate phosphatase: soil367_01065, soil367_06505, soil367_15740.
Hydrogen peroxide <=> Oxygen. 2 Hydrogen peroxide <=> Oxygen + 2 H2O (R00009, EC 1.11.1.6). Catalysed by catalase: soil367_05870, soil367_14305.
Glycine <=> L-Serine. 5,10-Methylenetetrahydrofolate + Glycine + H2O <=> Tetrahydrofolate + L-Serine (R00945, EC 2.1.2.1). Catalysed by glycine hydroxymethyltransferase: soil367_03535.
Hydroxypyruvate <=> D-Glycerate. D-Glycerate + NAD+ <=> Hydroxypyruvate + NADH + H+ (R01388, EC 1.1.1.29). Catalysed by glycerate dehydrogenase: soil367_03285, soil367_17055.
D-Glycerate <=> 3-Phospho-D-glycerate. ATP + D-Glycerate <=> ADP + 3-Phospho-D-glycerate (R01514, EC 2.7.1.31). Catalysed by D-glycerate 3-kinase: soil367_07825.
Glycine <=> Ammonia. Glycine + Tetrahydrofolate + NAD+ <=> 5,10-Methylenetetrahydrofolate + Ammonia + CO2 + NADH + H+ (R01221, EC 1.4.1.27). Catalysed by dihydrolipoyl dehydrogenase: lpdA (soil367_08200), soil367_15650; glycine cleavage system H protein: gcvH (soil367_03255).
Demethylmenaquinol <=> Menaquinol. Demethylmenaquinol + S-Adenosyl-L-methionine <=> Menaquinol + S-Adenosyl-L-homocysteine (R09736, EC 2.1.1.163). Catalysed by demethylmenaquinone methyltransferase / 2-methoxy-6-polyprenyl-1,4-benzoquinol methylase: soil367_14005.
D-Fructose 6-phosphate <=> D-Mannose 6-phosphate. D-Mannose 6-phosphate <=> D-Fructose 6-phosphate (R00772, EC 5.3.1.8). Catalysed by mannose-1-phosphate guanylyltransferase / mannose-6-phosphate isomerase: soil367_11190.
D-Mannose 6-phosphate <=> D-Mannose 1-phosphate (R01818, EC 5.4.2.8). Catalysed by phosphomannomutase / phosphoglucomutase: soil367_15875.
D-Mannose 1-phosphate <=> GDP-mannose. GTP + D-Mannose 1-phosphate <=> Diphosphate + GDP-mannose (R00885, EC 2.7.7.13). Catalysed by mannose-1-phosphate guanylyltransferase / mannose-6-phosphate isomerase: soil367_11190.
Anthraniloyl-CoA <=> 2-Methylquinolin-4-ol. Anthraniloyl-CoA + 2 Malonyl-CoA <=> 2-Methylquinolin-4-ol + 3 CO2 + 3 CoA (R12049, EC 2.3.1.-). Catalysed by acyl carrier protein: soil367_06545, acpP (soil367_17495).
Indoleglycerol phosphate <=> Indole. Indoleglycerol phosphate <=> Indole + D-Glyceraldehyde 3-phosphate (R02340, EC 4.2.1.20). Catalysed by tryptophan synthase alpha chain: soil367_09840; tryptophan synthase beta chain: trpB.
L-Methionine <=> S-Adenosyl-L-methionine. Orthophosphate + Diphosphate + S-Adenosyl-L-methionine <=> ATP + L-Methionine + H2O (R00177, EC 2.5.1.6). Catalysed by S-adenosylmethionine synthetase: soil367_03370.
Canthaxanthin <=> Phoenicoxanthin. Canthaxanthin + 2 Reduced ferredoxin + H+ + Oxygen <=> Phoenicoxanthin + 2 Oxidized ferredoxin + H2O (R07568, EC 1.14.15.24). Catalysed by beta-carotene 3-hydroxylase: soil367_17410.
Phoenicoxanthin <=> Astaxanthin. Phoenicoxanthin + 2 Reduced ferredoxin + H+ + Oxygen <=> Astaxanthin + 2 Oxidized ferredoxin + H2O (R07572, EC 1.14.15.24). Catalysed by beta-carotene 3-hydroxylase: soil367_17410.
Prephenate <=> Phenylpyruvate. Prephenate <=> Phenylpyruvate + H2O + CO2 (R01373, EC 4.2.1.51). Catalysed by chorismate mutase / prephenate dehydratase: soil367_07265.
Phenylpyruvate <=> L-Phenylalanine. L-Phenylalanine + 2-Oxoglutarate <=> Phenylpyruvate + L-Glutamate (R00694, EC 2.6.1.1, 2.6.1.9). Catalysed by aspartate aminotransferase: soil367_07335; histidinol-phosphate aminotransferase: soil367_07270, soil367_11790.
L-Arogenate <=> L-Phenylalanine. L-Arogenate <=> L-Phenylalanine + H2O + CO2 (R00691, EC 4.2.1.51). Catalysed by chorismate mutase / prephenate dehydratase: soil367_07265.
3-Dehydroshikimate <=> 3,4-Dihydroxybenzoate. 3-Dehydroshikimate <=> 3,4-Dihydroxybenzoate + H2O (R01627, EC 4.2.1.118). Catalysed by 3-dehydroshikimate dehydratase: soil367_15790.
3,4-Dihydroxybenzoate => (3,4-Dihydroxybenzoyl)adenylate. ATP + 3,4-Dihydroxybenzoate <=> Diphosphate + (3,4-Dihydroxybenzoyl)adenylate (R12576, EC 6.2.1.62). Catalysed by 3,4-dihydroxybenzoate---[aryl-carrier protein] ligase: soil367_15780.
(3,4-Dihydroxybenzoyl)adenylate => 3,4-Dihydroxybenzoyl-[aryl-carrier protein]. (3,4-Dihydroxybenzoyl)adenylate + Aryl-carrier protein <=> AMP + 3,4-Dihydroxybenzoyl-[aryl-carrier protein] (R12577, EC 6.2.1.62). Catalysed by 3,4-dihydroxybenzoate---[aryl-carrier protein] ligase: soil367_15780.
L-Glutamate + L-Cysteine => gamma-L-Glutamyl-L-cysteine. ATP + L-Glutamate + L-Cysteine <=> ADP + Orthophosphate + gamma-L-Glutamyl-L-cysteine (R00894, EC 6.3.2.2). Catalysed by glutamate---cysteine ligase: soil367_16425.
L-Histidine => Hercynine. L-Histidine + 3 S-Adenosyl-L-methionine + H+ <=> Hercynine + 3 S-Adenosyl-L-homocysteine (R01169, EC 2.1.1.44). Catalysed by L-histidine Nalpha-methyltransferase: egtD (soil367_11445), egtD (soil367_18465).
trans,trans-Farnesyl diphosphate <=> di-trans,poly-cis-Undecaprenyl diphosphate. trans,trans-Farnesyl diphosphate + 8 Isopentenyl diphosphate <=> di-trans,poly-cis-Undecaprenyl diphosphate + 8 Diphosphate (R06447, EC 2.5.1.31). Catalysed by undecaprenyl diphosphate synthase: uppS (soil367_11100).
trans,trans-Farnesyl diphosphate <=> all-trans-Octaprenyl diphosphate. trans,trans-Farnesyl diphosphate + 5 Isopentenyl diphosphate <=> all-trans-Octaprenyl diphosphate + 5 Diphosphate (R09248, EC 2.5.1.90). Catalysed by octaprenyl-diphosphate synthase: soil367_03585.
Acyl-carrier protein + Malonyl-CoA <=> Malonyl-[acyl-carrier protein]. Malonyl-CoA + Acyl-carrier protein <=> CoA + Malonyl-[acyl-carrier protein] (R01626, EC 2.3.1.39). Catalysed by [acyl-carrier-protein] S-malonyltransferase: fabD (soil367_06535).
Acetyl-CoA <=> Malonyl-CoA. ATP + Acetyl-CoA + HCO3- <=> ADP + Orthophosphate + Malonyl-CoA (R00742, EC 6.4.1.2). Catalysed by acetyl-CoA carboxylase, biotin carboxylase subunit: accC (soil367_15570); acetyl-CoA carboxylase carboxyl transferase subunit alpha: soil367_10785; acetyl-CoA carboxylase carboxyl transferase subunit beta: soil367_09835; acetyl-CoA carboxylase biotin carboxyl carrier protein: soil367_15565.
Acetaldehyde <=> Acetate. Acetaldehyde + NAD+ + H2O <=> Acetate + NADH + H+ (R00710, EC 1.2.1.3). Catalysed by aldehyde dehydrogenase (NAD+): soil367_02465.
Acetate <=> Acetyl-CoA. ATP + Acetate + CoA <=> AMP + Diphosphate + Acetyl-CoA (R00235, EC 6.2.1.1). Catalysed by acetyl-CoA synthetase: acs (soil367_04905).
Propanoyl-CoA + Acetyl-CoA <=> 2-Methylacetoacetyl-CoA. Propanoyl-CoA + Acetyl-CoA <=> CoA + 2-Methylacetoacetyl-CoA (R00927, EC 2.3.1.16). Catalysed by acetyl-CoA acyltransferase: soil367_02450, soil367_07320, soil367_08150.
Malonyl-CoA <=> Dodecanoyl-[acyl-carrier protein]. Malonyl-CoA + Acetyl-CoA <=> Dodecanoyl-[acyl-carrier protein] (R11671). Catalysed by 3-oxoacyl-[acyl-carrier protein] reductase: soil367_06060, soil367_06540, soil367_10925, soil367_11005; enoyl-[acyl-carrier protein] reductase I: soil367_09760; [acyl-carrier-protein] S-malonyltransferase: fabD.
4-Hydroxybenzoyl-CoA <=> 4-Hydroxybenzoate. 4-Hydroxybenzoyl-CoA + H2O <=> 4-Hydroxybenzoate + CoA (R01301, EC 3.1.2.23). Catalysed by 4-hydroxybenzoyl-CoA thioesterase: ybgC (soil367_07720).
L-Aspartate <=> Oxaloacetate. L-Aspartate + 2-Oxoglutarate <=> Oxaloacetate + L-Glutamate (R00355, EC 2.6.1.1). Catalysed by aspartate aminotransferase: soil367_07335.
Oxaloacetate <=> Phosphoenolpyruvate. ATP + Oxaloacetate <=> ADP + Phosphoenolpyruvate + CO2 (R00341, EC 4.1.1.49). Catalysed by phosphoenolpyruvate carboxykinase (ATP): soil367_01330.
Pyruvate <=> Phosphoenolpyruvate. ATP + Pyruvate + H2O <=> AMP + Phosphoenolpyruvate + Orthophosphate (R00199, EC 2.7.9.2). Catalysed by pyruvate, water dikinase: soil367_06445.
Pyruvate <=> Phosphoenolpyruvate. ATP + Pyruvate <=> ADP + Phosphoenolpyruvate (R00200, EC 2.7.1.40). Catalysed by pyruvate kinase: pyk (soil367_05610).
Pyruvate <=> Acetyl-CoA. Pyruvate + CoA + NAD+ <=> Acetyl-CoA + CO2 + NADH + H+ (R00209, EC 1.2.1.104). Catalysed by pyruvate dehydrogenase E1 component: aceE (soil367_13630); dihydrolipoyl dehydrogenase: lpdA, soil367_15650; pyruvate dehydrogenase E2 component (dihydrolipoyllysine-residue acetyltransferase): aceF (soil367_13625).
4-Coumarate <=> 4-Hydroxystyrene. 4-Coumarate <=> 4-Hydroxystyrene + CO2 (R02952, EC 4.1.1.102). Catalysed by flavin prenyltransferase: soil367_04145.
Dopamine <=> 3,4-Dihydroxyphenylacetaldehyde. Dopamine + H2O + Oxygen <=> 3,4-Dihydroxyphenylacetaldehyde + Ammonia + Hydrogen peroxide (R04300, EC 1.4.3.4). Catalysed by monoamine oxidase: soil367_02225.
L-Tyrosine <=> 3-(4-Hydroxyphenyl)pyruvate. L-Tyrosine + 2-Oxoglutarate <=> 3-(4-Hydroxyphenyl)pyruvate + L-Glutamate (R00734, EC 2.6.1.1, 2.6.1.9). Catalysed by aspartate aminotransferase: soil367_07335; histidinol-phosphate aminotransferase: soil367_07270, soil367_11790.
all-trans-Neurosporene <=> beta-Zeacarotene (R04801, EC 5.5.1.19). Catalysed by lycopene beta-cyclase: crtY.
Dimethylallyl diphosphate <=> tRNA containing 6-isopentenyladenosine. Dimethylallyl diphosphate + tRNA adenine <=> Diphosphate + tRNA containing 6-isopentenyladenosine (R01122, EC 2.5.1.75). Catalysed by tRNA dimethylallyltransferase: soil367_12130.
Dimethylallyl diphosphate <=> 1-Hydroxy-2-methyl-2-butenyl 4-diphosphate. Dimethylallyl diphosphate + 2 Oxidized ferredoxin + H2O <=> 1-Hydroxy-2-methyl-2-butenyl 4-diphosphate + 2 Reduced ferredoxin + 2 H+ (R08210, EC 1.17.7.4). Catalysed by 4-hydroxy-3-methylbut-2-en-1-yl diphosphate reductase: soil367_03640.
Menaquinone <=> Menaquinol. Menaquinone + H+ + NADH <=> Menaquinol + NAD+ (R02964, EC 1.6.5.2). Catalysed by NAD(P)H dehydrogenase (quinone): soil367_08720, soil367_10805, soil367_16710.
Phylloquinol <=> Phylloquinone. Phylloquinone + NADH + H+ <=> Phylloquinol + NAD+ (R03816, EC 1.6.5.2). Catalysed by NAD(P)H dehydrogenase (quinone): soil367_08720, soil367_10805, soil367_16710.
L-Valine <=> 3-Methyl-2-oxobutanoic acid. L-Valine + Pyruvate <=> 3-Methyl-2-oxobutanoic acid + L-Alanine (R01215, EC 2.6.1.66). Catalysed by valine--pyruvate aminotransferase: soil367_10655; alanine-synthesizing transaminase: soil367_06810.
2-Oxoglutarate <=> Succinyl-CoA. 2-Oxoglutarate + CoA + NAD+ <=> Succinyl-CoA + CO2 + NADH + H+ (R08549, EC 1.2.1.105). Catalysed by 2-oxoglutarate dehydrogenase E1 component: soil367_08190; dihydrolipoyl dehydrogenase: lpdA, soil367_15650; 2-oxoglutarate dehydrogenase E2 component (dihydrolipoamide succinyltransferase): soil367_08195.
L-Glutamate <=> 2-Oxoglutarate. 2 L-Glutamate + NADP+ <=> L-Glutamine + 2-Oxoglutarate + NADPH + H+ (R00114, EC 1.4.1.13). Catalysed by glutamate synthase (NADPH) large chain: soil367_03505; glutamate synthase (NADPH) small chain: soil367_03510.
L-Glutamate <=> L-Glutamyl 5-phosphate. ATP + L-Glutamate <=> ADP + L-Glutamyl 5-phosphate (R00239, EC 2.7.2.11). Catalysed by glutamate 5-kinase: soil367_03605.
L-Glutamate <=> N-Acetyl-L-glutamate. Acetyl-CoA + L-Glutamate <=> CoA + N-Acetyl-L-glutamate (R00259, EC 2.3.1.1). Catalysed by glutamate N-acetyltransferase / amino-acid N-acetyltransferase: soil367_03945; amino-acid N-acetyltransferase: soil367_15850.
N-Acetyl-L-glutamate <=> N-Acetyl-L-glutamate 5-phosphate. ATP + N-Acetyl-L-glutamate <=> ADP + N-Acetyl-L-glutamate 5-phosphate (R02649, EC 2.7.2.8). Catalysed by acetylglutamate kinase: argB (soil367_15870).
L-Glutamate + L-Aspartate 4-semialdehyde <=> 2-Oxoglutarate + L-2,4-Diaminobutanoate (R06977, EC 2.6.1.76). Catalysed by diaminobutyrate-2-oxoglutarate transaminase: ectB (soil367_00495).
Uroporphyrinogen I <=> Coproporphyrinogen I. Uroporphyrinogen I <=> Coproporphyrinogen I + 4 CO2 (R04972, EC 4.1.1.37). Catalysed by uroporphyrinogen decarboxylase: soil367_03515.
Heme <=> Heme O. Heme + H2O + trans,trans-Farnesyl diphosphate <=> Heme O + Diphosphate (R07411, EC 2.5.1.141). Catalysed by heme o synthase: soil367_00280.
3-Phospho-D-glycerate <=> 3-Phospho-D-glyceroyl phosphate. ATP + 3-Phospho-D-glycerate <=> ADP + 3-Phospho-D-glyceroyl phosphate (R01512, EC 2.7.2.3). Catalysed by phosphoglycerate kinase: soil367_13330.
3-Phospho-D-glycerate <=> 3-Phosphonooxypyruvate. 3-Phospho-D-glycerate + NAD+ <=> 3-Phosphonooxypyruvate + NADH + H+ (R01513, EC 1.1.1.95). Catalysed by D-3-phosphoglycerate dehydrogenase / 2-oxoglutarate reductase: soil367_12405.
L-Serine <=> Pyruvate. L-Serine <=> Pyruvate + Ammonia (R00220, EC 4.3.1.19). Catalysed by threonine dehydratase: soil367_04930, ilvA (soil367_14135).
L-Serine <=> O-Phospho-L-serine. O-Phospho-L-serine + H2O <=> L-Serine + Orthophosphate (R00582, EC 3.1.3.3). Catalysed by phosphoserine phosphatase: serB (soil367_12220); phosphoserine / homoserine phosphotransferase: thrH.
O-Phospho-L-serine <=> 3-Phosphonooxypyruvate. O-Phospho-L-serine + 2-Oxoglutarate <=> 3-Phosphonooxypyruvate + L-Glutamate (R04173, EC 2.6.1.52). Catalysed by phosphoserine aminotransferase: soil367_07260.
L-Homocysteine <=> L-Methionine. 5-Methyltetrahydrofolate + L-Homocysteine <=> Tetrahydrofolate + L-Methionine (R00946, EC 2.1.1.13). Catalysed by 5-methyltetrahydrofolate--homocysteine methyltransferase: soil367_09665.
2-(2'-Methylthio)ethylmalic acid <=> 3-(2'-Methylthio)ethylmalic acid (R08620, EC 4.2.1.170). Catalysed by 3-isopropylmalate/(R)-2-methylmalate dehydratase large subunit: leuC, soil367_17085.
2-Oxo-5-methylthiopentanoic acid <=> Homomethionine. 2-Oxo-5-methylthiopentanoic acid + L-Amino acid <=> Homomethionine + 2-Oxo acid (R08622, EC 2.6.1.-). Catalysed by branched-chain amino acid aminotransferase: soil367_03120.
L-Homocysteine <=> L-Methionine. 5-Methyltetrahydropteroyltri-L-glutamate + L-Homocysteine <=> Tetrahydropteroyltri-L-glutamate + L-Methionine (R04405, EC 2.1.1.14). Catalysed by 5-methyltetrahydropteroyltriglutamate--homocysteine methyltransferase: soil367_10495.
2-Phospho-D-glycerate <=> Phosphoenolpyruvate. 2-Phospho-D-glycerate <=> Phosphoenolpyruvate + H2O (R00658, EC 4.2.1.11). Catalysed by enolase 1/2/3: soil367_10765.
2-Phospho-D-glycerate <=> 3-Phospho-D-glycerate (R01518, EC 5.4.2.12). Catalysed by 2,3-bisphosphoglycerate-independent phosphoglycerate mutase: soil367_13390.
Ammonia <=> Carbamoyl phosphate. ATP + Ammonia + HCO3- <=> ADP + Carbamoyl phosphate + H2O (R00150, EC 2.7.2.2). Catalysed by carbamate kinase: arcC (soil367_14990).
Ammonia <=> L-Glutamine. L-Glutamine + H2O <=> L-Glutamate + Ammonia (R00256, EC 6.3.5.5). Catalysed by carbamoyl-phosphate synthase large subunit: soil367_13695; carbamoyl-phosphate synthase small subunit: soil367_13700.
L-Proline <=> (S)-1-Pyrroline-5-carboxylate. L-Proline + NAD+ <=> (S)-1-Pyrroline-5-carboxylate + NADH + H+ (R01248, EC 1.5.1.2). Catalysed by pyrroline-5-carboxylate reductase: soil367_01830.
L-Proline <=> (S)-1-Pyrroline-5-carboxylate. L-Proline + NADP+ <=> (S)-1-Pyrroline-5-carboxylate + NADPH + H+ (R01251, EC 1.5.1.2). Catalysed by pyrroline-5-carboxylate reductase: soil367_01830.
L-Proline <=> (S)-1-Pyrroline-5-carboxylate. L-Proline + Quinone <=> (S)-1-Pyrroline-5-carboxylate + Hydroquinone (R01253, EC 1.5.5.2). Catalysed by RHH-type transcriptional regulator, proline utilization regulon repressor / proline dehydrogenase / delta 1-pyrroline-5-carboxylate dehydrogenase: soil367_06575.
ATP + Glycerol <=> ADP + sn-Glycerol 3-phosphate (R00847, EC 2.7.1.30). Catalysed by glycerol kinase: glpK (soil367_03295).
Links D-Glyceraldehyde and D-Glycerate. D-Glyceraldehyde + NAD+ + H2O <=> D-Glycerate + NADH + H+ (R01752, EC 1.2.1.3). Catalysed by aldehyde dehydrogenase (NAD+): soil367_02465.
Links Triacylglycerol and 1,2-Diacyl-sn-glycerol. Triacylglycerol + H2O <=> 1,2-Diacyl-sn-glycerol + Fatty acid (R02250, EC 3.1.1.3). Catalysed by triacylglycerol lipase: soil367_13305, soil367_15295; TAG lipase / steryl ester hydrolase / phospholipase A2 / LPA acyltransferase: soil367_10020, soil367_17575.
CDP-diacylglycerol <=> Phosphatidylserine. CDP-diacylglycerol + L-Serine <=> CMP + Phosphatidylserine (R01800, EC 2.7.8.8). Catalysed by CDP-diacylglycerol---serine O-phosphatidyltransferase: pssA (soil367_03735).
Phosphatidylserine <=> Phosphatidylethanolamine. Phosphatidylserine <=> Phosphatidylethanolamine + CO2 (R02055, EC 4.1.1.65). Catalysed by phosphatidylserine decarboxylase: psd (soil367_12190).
Phosphatidate <=> CDP-diacylglycerol. CTP + Phosphatidate <=> Diphosphate + CDP-diacylglycerol (R01799, EC 2.7.7.41). Catalysed by phosphatidate cytidylyltransferase: soil367_11095.
Phosphatidate <=> 1-Acyl-sn-glycerol 3-phosphate. Phosphatidate + CoA <=> 1-Acyl-sn-glycerol 3-phosphate + Acyl-CoA (R02241, EC 2.3.1.51). Catalysed by 1-acyl-sn-glycerol-3-phosphate acyltransferase: soil367_14185; TAG lipase / steryl ester hydrolase / phospholipase A2 / LPA acyltransferase: soil367_10020, soil367_17575.
Links Triacylglycerol and 1,2-Diacyl-sn-glycerol. Triacylglycerol + CoA <=> 1,2-Diacyl-sn-glycerol + Acyl-CoA (R02251, EC 2.3.1.20). Catalysed by wax synthase / diacylglycerol O-acyltransferase: soil367_00620, soil367_13760.
